Pathway: Base excision repair - Corynebacterium glutamicum SCgG2
KEGG pathway cgg03410
Organism: Corynebacterium glutamicum SCgG2 (Prokaryotes > Bacteria > Actinomycetota > Corynebacterium)
Projected from a reference pathway through KEGG orthologs, so not all of it need apply to this organism.
Class: Genetic Information Processing > Replication and repair

Base excision repair (BER) is the predominant DNA damage repair pathway for the processing of small base lesions, derived from oxidation and alkylation damages. BER is normally defined as DNA repair initiated by lesion-specific DNA glycosylases and completed by either of the two sub-pathways: short-patch BER where only one nucleotide is replaced and long-patch BER where 2-13 nucleotides are replaced. Each sub-pathway of BER relies on the formation of protein complexes that assemble at the site of the DNA lesion and facilitate repair in a coordinated fashion. This process of complex formation appears to provide an increase in specificity and efficiency to the BER pathway, thereby facilitating the maintenance of genome integrity by preventing the accumulation of highly toxic repair intermediates.

Genes:
C629_01850: hypothetical protein [K10773; EC 3.2.2.-, 4.2.99.18]
C629_07425: uracil-DNA glycosylase [K03648; EC 3.2.2.27]
C629_13130: A/G-specific adenine glycosylase [K03575; EC 3.2.2.31]
C629_00910: 3-methyladenine DNA glycosylase [K03652; EC 3.2.2.21]
C629_10035: formamidopyrimidine/5-formyluracil/5-hydroxymethyluracil DNA glycosylase [K10563; EC 3.2.2.23, 4.2.99.18]
C629_14745: hypothetical protein [K10563; EC 3.2.2.23, 4.2.99.18]
C629_05155: hypothetical protein [K05522; EC 3.2.2.-, 4.2.99.18]
C629_01040: hypothetical protein [K01246; EC 3.2.2.20]
C629_13895: hypothetical protein [K01246; EC 3.2.2.20]
C629_04165: hypothetical protein [K01142; EC 3.1.11.2]
C629_13470: hypothetical protein [K01142; EC 3.1.11.2]
C629_07580: DNA polymerase I [K02335; EC 2.7.7.7]
ligA (C629_07040): NAD-dependent DNA ligase LigA [K01972; EC 6.5.1.2]
